Oscillatoria-nigro-viridis (paromita98/RECONSTRUCTION-OF-GENOME-SCALE-METABOLIC-MODEL): PWY-8184
Organism: an organism or community that the file does not name
3 reactions and 1 gene.

- 2-Oxoglutarate + L-Leucine ⇌ L-Glutamate + 4MOP in the cytosol. L-Leucine:2-oxoglutarate aminotransferase (EC 2.6.1.42), encoded by NC_019729_1_4622388_4621483.
- 2-Oxoglutarate + L-Valine ⇌ L-Glutamate + 3-Methyl-2-oxobutanoate in the cytosol. L-Valine:2-oxoglutarate aminotransferase (EC 2.6.1.42), encoded by NC_019729_1_4622388_4621483.
- 2-Oxoglutarate + L-Isoleucine ⇌ L-Glutamate + 3MOP in the cytosol. L-Isoleucine:2-oxoglutarate aminotransferase (EC 2.6.1.42), encoded by NC_019729_1_4622388_4621483.